Thermotoga maritima MSB8 (gregmedlock/community_modeling): Purine Metabolism
Organism: Thermotoga maritima MSB8
33 reactions and 14 genes.

reaction | equation | compartment | EC | gene rule | PMID
Adenylate kinase | AMP + ATP <=> 2 ADP | cytosol | 2.7.4.3 | adk | -
Adentylate kinase (GTP) | AMP + GTP <=> ADP + GDP | cytosol | 2.7.4.10, 2.7.4.4 | gmk | -
5'-nucleotidase (AMP) | AMP + H2O => Adenosine + Phosphate | cytosol | 3.1.3.5 | TM1662 or ushA | -
Adenosine deaminase | Adenosine + H2O + H+ => Inosine + Ammonium | cytosol | 3.5.4.4 | TM0936 | -
Purine-nucleoside phosphorylase (Inosine) | Inosine + Phosphate <=> Hypoxanthine + Alpha-D-Ribose 1-phosphate | cytosol | 2.4.2.1, 2.4.2.15 | TM1737 or TM1596 | -
Hypoxanthine phosphoribosyltransferase (Hypoxanthine) | Hypoxanthine + 5-Phospho-alpha-D-ribose 1-diphosphate => IMP + Diphosphate | cytosol | 2.4.2.8 | TM0206 | -
IMP dehydrogenase | H2O + IMP + NAD+ => H+ + NADH + Xanthosine 5'-phosphate | cytosol | 1.1.1.205 | TM1347 | -
GMP synthase | ATP + L-Glutamine + H2O + Xanthosine 5'-phosphate => AMP + L-Glutamate + GMP + 2 H+ + Diphosphate | cytosol | 6.3.5.2 | guaA | -
Guanylate kinase (GMP:ATP) | ATP + GMP <=> ADP + GDP | cytosol | 2.7.4.8 | gmk | -
5'-nucleotidase (GMP) | GMP + H2O => Guanosine + Phosphate | cytosol | 3.1.3.5 | TM1662 or ushA | -
Purine-nucleoside phosphorylase (Guanosine) | Guanosine + Phosphate <=> Guanine + Alpha-D-Ribose 1-phosphate | cytosol | 2.4.2.1, 2.4.2.15 | TM1737 or TM1596 | -
Guanine phosphoribosyltransferase | Guanine + 5-Phospho-alpha-D-ribose 1-diphosphate => GMP + Diphosphate | cytosol | 2.4.2.22, 2.4.2.7, 2.4.2.8 | TM1384 | -
Purine-nucleoside phosphorylase (Deoxyguanosine) | Deoxyguanosine + Phosphate <=> 2-Deoxy-D-ribose 1-phosphate + Guanine | cytosol | 2.4.2.1, 2.4.2.4 | TM1737 or TM1596 | -
Purine-nucleoside phosphorylase (Deoxyadenosine) | Deoxyadenosine + Phosphate <=> 2-Deoxy-D-ribose 1-phosphate + Adenine | cytosol | 2.4.2.1 | TM1737 or TM1596 | -
Adenine phosphoribosyltransferase | Adenine + 5-Phospho-alpha-D-ribose 1-diphosphate => AMP + Diphosphate | cytosol | 2.4.2.7, 2.4.2.8 | TM1384 | -
Purine-nucleoside phosphorylase (Adenosine) | Adenosine + Phosphate <=> Adenine + Alpha-D-Ribose 1-phosphate | cytosol | 2.4.2.1 | TM1737 or TM1596 | -
5'-nucleotidase (XMP) | H2O + Xanthosine 5'-phosphate => Phosphate + Xanthosine | cytosol | 3.1.3.5 | TM1662 or ushA | -
5'-nucleotidase (IMP) | H2O + IMP => Inosine + Phosphate | cytosol | 3.1.3.5, 3.1.3.99 | TM1662 or ushA | -
Nucleoside triphosphate pyrophosphorylase (gtp) | GTP + H2O => GMP + H+ + Diphosphate | cytosol | 3.6.1.-, 3.6.1.8, 3.6.1.9 | TM0913 | -
Nucleoside triphosphate pyrophosphorylase (atp) | ATP + H2O => AMP + H+ + Diphosphate | cytosol | 3.6.1.8, 3.6.1.9 | TM0913 | -
Ribonucleoside-diphosphate reductase (ADP) | ADP + Reduced thioredoxin => DADP + H2O + Oxidized thioredoxin | cytosol | 1.17.4.1 | TM0118 | -
Nucleoside-diphosphate kinase (ATP:dADP) | ATP + DADP <=> ADP + DATP | cytosol | 2.7.4.6 | - | -
Nucleoside triphosphate pyrophosphorylase (datp) | DATP + H2O => DAMP + H+ + Diphosphate | cytosol | 3.6.1.19, 3.6.1.9 | TM0913 | -
5'-nucleotidase (dAMP) | DAMP + H2O => Deoxyadenosine + Phosphate | cytosol | 3.1.3.5, 3.1.3.89 | TM1662 | -
Ribonucleoside-diphosphate reductase (GDP) | GDP + Reduced thioredoxin => DGDP + H2O + Oxidized thioredoxin | cytosol | 1.17.4.1 | TM0118 | -
Nucleoside-diphosphate kinase (ATP:dGDP) | ATP + DGDP <=> ADP + DGTP | cytosol | 2.7.4.6 | - | -
Nucleoside triphosphate pyrophosphorylase (dgtp) | DGTP + H2O => DGMP + H+ + Diphosphate | cytosol | 3.6.1.-, 3.6.1.19, 3.6.1.9 | TM0913 | -
5'-nucleotidase (dGMP) | DGMP + H2O => Deoxyguanosine + Phosphate | cytosol | 3.1.3.5, 3.1.3.89 | TM1662 | -
Ribonucleoside-diphosphate reductase (CDP) | CDP + Reduced thioredoxin => DCDP + H2O + Oxidized thioredoxin | cytosol | 1.17.4.1 | TM0118 | -
Ribonucleoside-diphosphate reductase (UDP) | Reduced thioredoxin + UDP => DUDP + H2O + Oxidized thioredoxin | cytosol | 1.17.4.1 | TM0118 | -
Ribonucleoside triphosphate reductase ATP | ATP + Reduced thioredoxin => DATP + H2O + Oxidized thioredoxin | cytosol | 1.17.4.2 | TM0385 | -
Ribonucleoside triphosphate reductase GTP | GTP + Reduced thioredoxin => DGTP + H2O + Oxidized thioredoxin | cytosol | 1.17.4.2 | TM0385 | -
Xanthine phosphoribosyltransferase | 5-Phospho-alpha-D-ribose 1-diphosphate + Xanthine => Diphosphate + Xanthosine 5'-phosphate | cytosol | 2.4.2.22, 2.4.2.8 | TM0206 | -

Genes: TM0936, adk, gmk, TM1384, guaA, TM0206, TM1347, TM1662, ushA, TM0913, TM1737, TM1596, TM0118, TM0385